Path2Models BMID000000142482: Cysteine and methionine metabolism
Organism: Escherichia coli (strain UM146)
37 reactions and 49 genes.
The model assigns no subsystems; reactions are grouped by the KEGG pathway of their KEGG reaction, so a group may be only a fragment of its pathway. Arrows are two-way because the pipeline did not curate directions.

1. ATP:L-aspartate 4-phosphotransferase (MNXR861_i), EC 2.7.2.4
   ATP + L-aspartate(1-) ⇌ 4-phosphonato-L-aspartic acid(2-) + ADP  (intracellular)
   Genes: UM146_19940 or UM146_20235 or UM146_22785 or MetaCyc_GI9Z_3979_MONOMER or MetaCyc_GI9Z_4042_MONOMER or MetaCyc_GI9Z_4552_MONOMER

2. L-Aspartate-4-semialdehyde:NADP+ oxidoreductase (phosphorylating) (MNXR832_i), EC 1.2.1.11
   H(+) + 4-phosphonato-L-aspartic acid(2-) + NADPH ⇌ L-aspartate 4-semialdehyde + NADP(+) + phosphate  (intracellular)
   Genes: UM146_17270 or MetaCyc_GI9Z_3450_MONOMER

3. L-Homoserine:NAD+ oxidoreductase (MNXR3044_i), EC 1.1.1.3
   H(+) + NADH(2-) + L-aspartate 4-semialdehyde ⇌ L-homoserine zwitterion + NAD(+)  (intracellular)
   Genes: UM146_19940 or UM146_22785

4. L-homoserine:NADP+ oxidoreductase (MNXR3045_i), EC 1.1.1.3
   H(+) + L-aspartate 4-semialdehyde + NADPH ⇌ L-homoserine zwitterion + NADP(+)  (intracellular)
   Genes: UM146_19940 or UM146_22785

5. Succinyl-CoA:L-homoserine O-succinyltransferase (MNXR3051_i), EC 2.3.1.46
   CoA + O-succinyl-L-homoserinate(1-) ⇌ L-homoserine zwitterion + succinyl-CoA(5-)  (intracellular)
   Genes: UM146_20125

6. 3-Mercaptolactate:NAD+ oxidoreductase (MNXR31849_i), EC 1.1.1.27
   H(+) + NADH(2-) + 3-mercaptopyruvate ⇌ NAD(+) + 3-Mercaptolactate  (intracellular)
   Genes: UM146_20445

7. Methylthioadenosine methylthioribohydrolase (MNXR55735_i), EC 3.2.2.16, 3.2.2.9
   adenine + 5-S-methyl-5-thio-alpha-D-ribofuranose ⇌ 5'-S-methyl-5'-thioadenosine + H2O  (intracellular)
   Genes: UM146_23610

8. S-adenosylmethioninamine:putrescine 3-aminopropyltransferase (MNXR4892_i), EC 2.5.1.16
   H(+) + spermidine(3+) + 5'-S-methyl-5'-thioadenosine ⇌ putrescine + S-adenosylmethioninaminium  (intracellular)
   Genes: UM146_23410 or MetaCyc_GI9Z_4674_MONOMER

9. S-adenosyl-L-methionine carboxy-lyase [(5-deoxy-5-adenosyl)(3-aminopropyl)methylsulfonium-forming] (MNXR484_i), EC 4.1.1.50
   H(+) + S-adenosyl-L-methionine ⇌ CO(2) + S-adenosylmethioninaminium  (intracellular)
   Genes: UM146_23405 or MetaCyc_GI9Z_4673_MONOMER

10. S-adenosylmethioninamine:spermidine 3-aminopropyltransferase (MNXR4895_i), EC 2.5.1.16, 2.5.1.22
   H(+) + 5'-S-methyl-5'-thioadenosine + spermine(4+) ⇌ spermidine(3+) + S-adenosylmethioninaminium  (intracellular)
   Genes: UM146_23410

11. L-cystathionine L-homocysteine-lyase (deaminating; pyruvate-forming) (MNXR1361_i), EC 4.4.1.8
   H2O + L-cystathionine dizwitterion ⇌ homocysteine zwitterion + NH4(+) + pyruvate  (intracellular)
   Genes: UM146_01330 or UM146_09045 or UM146_12420 or UM146_22105 or MetaCyc_GI9Z_270_MONOMER

12. 5-Methyltetrahydrofolate:L-homocysteine S-methyltransferase (MNXR3495_i), EC 2.1.1.13, 2.1.1.14
   L-methionine zwitterion + (6S)-5,6,7,8-tetrahydrofolate ⇌ homocysteine zwitterion + 5-methyltetrahydrofolate(2-)  (intracellular)
   Genes: UM146_20155 or UM146_19280 or MetaCyc_GI9Z_4026_MONOMER

13. 5-Methyltetrahydropteroyltri-L-glutamate:L-homocysteine S-methyltransferase (MNXR7613_i), EC 2.1.1.14
   homocysteine zwitterion + 5-methyltetrahydropteroyltri-L-glutamate(4-) ⇌ tetrahydropteroyltri-L-glutamate(4-) + L-methionine zwitterion  (intracellular)
   Genes: UM146_19280 or UM146_20155 or MetaCyc_GI9Z_3852_MONOMER

14. R07396 (MNXR32571_i), EC 2.6.1.2, 2.6.1.42, 2.6.1.5, 2.6.1.57, 2.6.1.6, 2.6.1.73
   4-methylthio-2-oxobutanoate + L-glutamate ⇌ 2-oxoglutarate + L-methionine zwitterion  (intracellular)
   Genes: UM146_20410

15. ATP:L-methionine S-adenosyltransferase (MNXR3487_i), EC 2.5.1.6
   H2O + ATP + L-methionine zwitterion ⇌ diphosphate(3-) + S-adenosyl-L-methionine + phosphate  (intracellular)
   Genes: UM146_01805 or MetaCyc_GI9Z_364_MONOMER

16. S-Adenosyl-L-methionine:DNA (cytosine-5-)-methyltransferase (MNXR59724_i), EC 2.1.1.37
   H(+) + a DNA 5-methylcytosine + S-adenosyl-L-homocysteine ⇌ DNA-Cytosines + S-adenosyl-L-methionine  (intracellular)
   Genes: UM146_07385 or UM146_21920 or MetaCyc_GI9Z_1470_MONOMER or MetaCyc_GI9Z_4380_MONOMER or MetaCyc_GI9Z_4490_MONOMER

17. S-Adenosyl-L-methionine:L-homocysteine S-methyltransferase (MNXR2929_i), EC 2.1.1.-, 2.1.1.10
   H(+) + S-adenosyl-L-homocysteine + L-methionine zwitterion ⇌ homocysteine zwitterion + S-adenosyl-L-methionine  (intracellular)
   Genes: UM146_19280 or UM146_20155

18. S-(5-deoxy-D-ribos-5-yl)-L-homocysteine homocysteine-lyase [(4S)-4,5-dihydroxypentan-2,3-dione-forming] (MNXR4623_i), EC 4.4.1.21
   homocysteine zwitterion + (S)-4,5-dihydroxypentane-2,3-dione ⇌ S-(5-deoxy-D-ribos-5-yl)-L-homocysteine zwitterion  (intracellular)
   Genes: UM146_03140 or MetaCyc_GI9Z_628_MONOMER

19. S-Adenosyl-L-homocysteine homocysteinylribohydrolase (MNXR579_i), EC 3.2.2.9
   adenine + S-(5-deoxy-D-ribos-5-yl)-L-homocysteine zwitterion ⇌ S-adenosyl-L-homocysteine + H2O  (intracellular)
   Genes: UM146_23610 or MetaCyc_GI9Z_4714_MONOMER

20. O4-succinyl-L-homoserine:hydrogen sulfide S-(3-amino-3-carboxypropyl)transferase (MNXR32404_i), EC 2.5.1.-, 2.5.1.48, 4.2.99.9
   O-succinyl-L-homoserinate(1-) + hydrogen sulfide ⇌ homocysteine zwitterion + succinate(2-)  (intracellular)
   Genes: UM146_19935

21. O-acetyl-L-homoserine acetate-lyase (L-homocysteine forming) (MNXR14935_i), EC 2.5.1.49
   H(+) + thioredoxin + trioxidosulfanidosulfate(1-) + O-acetyl-L-homoserine zwitterion ⇌ homocysteine zwitterion + thioredoxin disulfide + acetate + HSO(3)(-)  (intracellular)
   Genes: UM146_19935

22. O3-acetyl-L-serine:hydrogen-sulfide 2-amino-2-carboxyethyltransferase (MNXR30965_i), EC 2.5.1.47, 2.5.1.49, 2.5.1.65, 4.2.99.8
   acetate + L-cysteine zwitterion ⇌ O-acetyl-L-serine zwitterion + hydrogen sulfide  (intracellular)
   Genes: UM146_04520 or UM146_04550 or MetaCyc_GI9Z_905_MONOMER or MetaCyc_GI9Z_899_MONOMER

23. acetyl-CoA:L-serine O-acetyltransferase (MNXR4808_i), EC 2.3.1.30
   CoA + O-acetyl-L-serine zwitterion ⇌ acetyl-CoA(4-) + L-serine  (intracellular)
   Genes: UM146_18200 or MetaCyc_GI9Z_3633_MONOMER

24. L-Serine hydro-lyase (MNXR4815_i), EC 4.3.1.17
   2-aminoacrylic acid + H2O ⇌ L-serine  (intracellular)
   Genes: UM146_00770 or UM146_02580 or UM146_08100

25. L-serine hydro-lyase (adding homocysteine; L-cystathionine-forming) (MNXR1363_i), EC 4.2.1.22
   H2O + L-cystathionine dizwitterion ⇌ homocysteine zwitterion + L-serine  (intracellular)
   Genes: MetaCyc_GI9Z_905_MONOMER

26. Trimethylaminoacetate:L-homosysteine S-methyltransferase (MNXR949_i), EC 2.1.1.5
   homocysteine zwitterion + betaine ⇌ N,N-dimethylglycine zwitterion + L-methionine zwitterion  (intracellular)
   Genes: UM146_19280 or UM146_20155

27. L-Methionine:oxygen oxidoreductase (deaminating) (MNXR10201_i), EC 1.4.3.2
   H2O + dioxygen + L-methionine zwitterion ⇌ NH4(+) + hydrogen peroxide + 4-methylthio-2-oxobutanoate  (intracellular)
   Genes: UM146_20410

28. L-Cystine L-Cysteine-lyase (deaminating) (MNXR1351_i), EC 4.4.1.1, 4.4.1.8
   H2O + L-cystine zwitterion ⇌ NH4(+) + pyruvate + 3-disulfanyl-L-alanine zwitterion  (intracellular)
   Genes: UM146_01330 or UM146_09045 or UM146_12420 or UM146_22105

29. D-cysteine sulfide-lyase (deaminating; pyruvate-forming) (MNXR33930_i), EC 4.4.1.15
   H2O + D-cysteine zwitterion ⇌ H(+) + NH4(+) + pyruvate + hydrogen sulfide  (intracellular)
   Genes: UM146_07585 or MetaCyc_GI9Z_1510_MONOMER

30. L-Cysteine hydrogen-sulfide-lyase (deaminating; pyruvate-forming) (MNXR32753_i), EC 4.1.99.1, 4.4.1.1, 4.4.1.8
   H2O + L-cysteine zwitterion ⇌ H(+) + NH4(+) + pyruvate + hydrogen sulfide  (intracellular)
   Genes: UM146_01330 or UM146_09045 or UM146_12420 or UM146_22105

31. O-acetyl-L-homoserine:hydrogen sulfide S-(3-amino-3-carboxypropyl)transferase (MNXR30666_i), EC 2.5.1.49, 4.2.99.10, 4.2.99.8
   O-acetyl-L-homoserine zwitterion + hydrogen sulfide ⇌ homocysteine zwitterion + acetate  (intracellular)
   Genes: UM146_19935

32. O3-Acetyl-L-serine acetate-lyase (adding hydrogen sulfide) (MNXR1354_i), EC 2.5.1.47, 2.5.1.48
   H(+) + S-sulfo-L-cysteine + acetate ⇌ trioxidosulfanidosulfate(1-) + O-acetyl-L-serine zwitterion  (intracellular)
   Genes: UM146_04520 or MetaCyc_GI9Z_905_MONOMER or MetaCyc_GI9Z_899_MONOMER

33. 3-Mercaptopyruvate:cyanide sulfurtransferase (MNXR5885_i), EC 2.8.1.2
   pyruvate + trioxidosulfanidosulfate(1-) ⇌ 3-mercaptopyruvate + HSO(3)(-)  (intracellular)
   Genes: UM146_04095 or UM146_08355

34. O-Acetyl-L-homoserine succinate-lyase (adding cysteine) (MNXR3488_i), EC 2.5.1.48, 2.5.1.49, 4.2.99.9
   H(+) + acetate + L-cystathionine dizwitterion ⇌ L-cysteine zwitterion + O-acetyl-L-homoserine zwitterion  (intracellular)
   Genes: UM146_19935

35. O-Succinyl-L-homoserine succinate-lyase (adding cysteine) (MNXR4843_i), EC 2.5.1.48, 4.2.99.9
   H(+) + succinate(2-) + L-cystathionine dizwitterion ⇌ L-cysteine zwitterion + O-succinyl-L-homoserinate(1-)  (intracellular)
   Genes: UM146_19935

36. L-cystathionine cysteine-lyase (deaminating; 2-oxobutanoate-forming) (MNXR1358_i), EC 4.4.1.1
   H2O + L-cystathionine dizwitterion ⇌ NH4(+) + 2-oxobutanoate + L-cysteine zwitterion  (intracellular)

37. O-Succinyl-L-homoserine succinate-lyase (deaminating; 2-oxobutanoate-forming) (MNXR4845_i), EC 2.5.1.48, 4.2.99.9
   H(+) + H2O + O-succinyl-L-homoserinate(1-) ⇌ 2 H(+) + NH4(+) + 2-oxobutanoate + succinate(2-)  (intracellular)
   Genes: UM146_19935